# Cardiolipin Biosynthesis CL(i-12:0/a-25:0/a-25:0/i-17:0) (SMP0050838, PW051746)

Organism: Homo sapiens
Category: Disease

## Description
Cardiolipin (CL) is an important component of the inner mitochondrial membrane where it constitutes about 20% of the total lipid composition. It is essential for the optimal function of numerous enzymes that are involved in mitochondrial energy metabolism. (Wikipedia) Cardiolipin biosynthesis occurs mainly in the mitochondria, but there also exists an alternative synthesis route for CDP-diacylglycerol that takes place in the endoplasmic reticulum. This second route may supplement this pathway. All membrane-localized enzymes are coloured dark green in the image. First, dihydroxyacetone phosphate (or glycerone phosphate) from glycolysis is used by the cytosolic enzyme glycerol-3-phosphate dehydrogenase [NAD(+)] to synthesize sn-glycerol 3-phosphate. Second, the mitochondrial outer membrane enzyme glycerol-3-phosphate acyltransferase esterifies an acyl-group to the sn-1 position of sn-glycerol 3-phosphate to form 1-acyl-sn-glycerol 3-phosphate (lysophosphatidic acid or LPA). Third, the enzyme 1-acyl-sn-glycerol-3-phosphate acyltransferase converts LPA into phosphatidic acid (PA or 1,2-diacyl-sn-glycerol 3-phosphate) by esterifying an acyl-group to the sn-2 position of the glycerol backbone. PA is then transferred to the inner mitochondrial membrane to continue cardiolipin synthesis. Fourth, magnesium-dependent phosphatidate cytidylyltransferase catalyzes the conversion of PA into CDP-diacylglycerol. Fifth, CDP-diacylglycerol--glycerol-3-phosphate 3-phosphatidyltransferase synthesizes phosphatidylglycerophosphate (PGP). Sixth, phosphatidylglycerophosphatase and protein-tyrosine phosphatase dephosphorylates PGP to form phosphatidylglycerol (PG). Last, cardiolipin synthase catalyzes the synthesis of cardiolipin by transferring a phosphatidyl group from a second CDP-diacylglycerol to PG. It requires a divalent metal cation cofactor. Newly synthesized cardiolipins undergo remodeling, a process carried out by the enzyme tafazzin. A mutated tafazzin gene disrupts this post-synthetic remodeling and causes Barth syndrome (BTHS), an X-linked human disease (PMID: 16973164). BTHS patients seem to lack acyl specificity and consequently, many potential cardiolipin species can exist (PMID: 16226238).

## Proteins
Phosphatidate cytidylyltransferase 2 (CDS2, O95674); Cardiolipin synthase (CRLS1, Q9UJA2); CDP-diacylglycerol--glycerol-3-phosphate 3-phosphatidyltransferase, mitochondrial (PGS1, Q32NB8); Glycerol-3-phosphate acyltransferase 1, mitochondrial (GPAM, Q9HCL2); Glycerol-3-phosphate dehydrogenase [NAD(+)], cytoplasmic (GPD1, P21695); Phosphatidylglycerophosphatase and protein-tyrosine phosphatase 1 (PTPMT1, Q8WUK0); 1-acyl-sn-glycerol-3-phosphate acyltransferase epsilon (AGPAT5, Q9NUQ2)

## Metabolites
Anteisopentacosanoyl-CoA; CDP-DG(a-25:0/i-17:0); CDP-DG(i-12:0/a-25:0); CL(i-12:0/a-25:0/a-25:0/i-17:0); Coenzyme A; Cytidine monophosphate; Cytidine triphosphate; Dihydroxyacetone phosphate; Glycerol 3-phosphate; Hydrogen Ion; Isododecanoyl-CoA; LPA(i-12:0/0:0); NAD; NADH; PA(i-12:0/a-25:0); PG(i-12:0/a-25:0); PGP(i-12:0/a-25:0); Phosphate; Pyrophosphate; Water

## Reactions and transport
1. NADH + Dihydroxyacetone phosphate + Hydrogen Ion => NAD + Glycerol 3-phosphate; catalysed by Glycerol-3-phosphate dehydrogenase [NAD(+)], cytoplasmic (GPD1)
2. Isododecanoyl-CoA + Glycerol 3-phosphate => Coenzyme A + LPA(i-12:0/0:0); catalysed by Glycerol-3-phosphate acyltransferase 1, mitochondrial (GPAM)
3. LPA(i-12:0/0:0) + Anteisopentacosanoyl-CoA => Coenzyme A + PA(i-12:0/a-25:0); catalysed by 1-acyl-sn-glycerol-3-phosphate acyltransferase epsilon (AGPAT5)
4. PA(i-12:0/a-25:0) + Cytidine triphosphate => CDP-DG(i-12:0/a-25:0) + Pyrophosphate; catalysed by Phosphatidate cytidylyltransferase 2 (CDS2); EC 2.7.7.41
5. CDP-DG(i-12:0/a-25:0) + Glycerol 3-phosphate => Cytidine monophosphate + PGP(i-12:0/a-25:0); catalysed by CDP-diacylglycerol--glycerol-3-phosphate 3-phosphatidyltransferase, mitochondrial (PGS1); EC 2.7.8.5
6. Water + PGP(i-12:0/a-25:0) => PG(i-12:0/a-25:0) + Phosphate; catalysed by Phosphatidylglycerophosphatase and protein-tyrosine phosphatase 1 (PTPMT1)
7. PG(i-12:0/a-25:0) + CDP-DG(a-25:0/i-17:0) => Cytidine monophosphate + CL(i-12:0/a-25:0/a-25:0/i-17:0); catalysed by Cardiolipin synthase (CRLS1)

## Linked pathways
Glycolysis via Dihydroxyacetone phosphate

## References
PMID 16678169, PMID 21173190, PMID 22409430, PMID 18238778, PMID 16460752, PMID 24549054, PMID 7772607, PMID 14702039, PMID 17974005